A KEGG organism pathway
Organism: Rhizobium sp. AB2/73 (Prokaryotes > Bacteria > Alphaproteobacteria > Rhizobium) (part 2 of 2)
Genes are placed on KEGG's reference pathway by orthology. The organism may not use every step.

[Further reactions]
  D-Fructose 6-phosphate <=> D-Erythrose 4-phosphate. D-Fructose 6-phosphate + Orthophosphate <=> Acetyl phosphate + D-Erythrose 4-phosphate + H2O (R00761, EC 4.1.2.22). Catalysed by xylulose-5-phosphate/fructose-6-phosphate phosphoketolase: I8E17_28685.
  D-Fructose 6-phosphate <=> D-Fructose 1,6-bisphosphate. Diphosphate + D-Fructose 6-phosphate <=> Orthophosphate + D-Fructose 1,6-bisphosphate (R00764, EC 2.7.1.90). Catalysed by diphosphate-dependent phosphofructokinase: I8E17_09930.
  D-Ribose 5-phosphate <=> 5-Phospho-alpha-D-ribose 1-diphosphate. ATP + D-Ribose 5-phosphate <=> AMP + 5-Phospho-alpha-D-ribose 1-diphosphate (R01049, EC 2.7.6.1). Catalysed by ribose-phosphate pyrophosphokinase: I8E17_10595.
  L-Lysine <=> N6-Hydroxy-L-lysine. L-Lysine + Oxygen + NADPH + H+ <=> N6-Hydroxy-L-lysine + NADP+ + H2O (R00448, EC 1.14.13.59). Catalysed by lysine N6-hydroxylase: I8E17_23715.
  N6-Hydroxy-L-lysine <=> N6-Acetyl-N6-hydroxy-L-lysine. Acetyl-CoA + N6-Hydroxy-L-lysine <=> CoA + N6-Acetyl-N6-hydroxy-L-lysine (R03168, EC 2.3.1.102). Catalysed by acetyl CoA:N6-hydroxylysine acetyl transferase: I8E17_23700.
  D-Lysine <=> 6-Amino-2-oxohexanoate. D-Lysine + 2-Oxo acid <=> 6-Amino-2-oxohexanoate + D-Amino acid (R02851, EC 2.6.1.21). Catalysed by D-alanine transaminase: I8E17_07125.
  L-Serine <=> O-Acetyl-L-serine. L-Serine + Acetyl-CoA <=> O-Acetyl-L-serine + CoA (R00586, EC 2.3.1.30). Catalysed by serine O-acetyltransferase: cysE (I8E17_06865), cysE (I8E17_13350).
  L-Serine <=> 5,10-Methylenetetrahydromethanopterin. L-Serine + 5,6,7,8-Tetrahydromethanopterin <=> 5,10-Methylenetetrahydromethanopterin + Glycine + H2O (R09099, EC 2.1.2.1). Catalysed by glycine hydroxymethyltransferase: I8E17_04520.
  2-Phospho-D-glycerate <=> 3-Phospho-D-glycerate (R01518, EC 5.4.2.11). Catalysed by 2,3-bisphosphoglycerate-dependent phosphoglycerate mutase: I8E17_04180, I8E17_18105.
  alpha-D-Glucose 6-phosphate <=> beta-D-Fructose 6-phosphate (R02740, EC 5.3.1.9). Catalysed by glucose-6-phosphate isomerase: pgi.
  Homogentisate <=> 4-Maleylacetoacetate. Homogentisate + Oxygen <=> 4-Maleylacetoacetate (R02519, EC 1.13.11.5). Catalysed by homogentisate 1,2-dioxygenase: I8E17_32010.
  2,5-Dihydroxybenzoate <=> Maleylpyruvate. 2,5-Dihydroxybenzoate + Oxygen <=> Maleylpyruvate (R02656, EC 1.13.11.4). Catalysed by gentisate 1,2-dioxygenase: I8E17_31395.
  3-Fumarylpyruvate <=> Fumarate + Pyruvate. 3-Fumarylpyruvate + H2O <=> Fumarate + Pyruvate (R01085, EC 3.7.1.20). Catalysed by fumarylpyruvate hydrolase: I8E17_08960.
  3,4-Dihydroxybenzoate <=> 3-Carboxy-cis,cis-muconate. 3,4-Dihydroxybenzoate + Oxygen <=> 3-Carboxy-cis,cis-muconate (R01631, EC 1.13.11.3). Catalysed by protocatechuate 3,4-dioxygenase, alpha subunit: pcaG (I8E17_20160); protocatechuate 3,4-dioxygenase, beta subunit: pcaH (I8E17_20155).
  Formate <=> CO2. Formate + NAD+ <=> H+ + CO2 + NADH (R00519, EC 1.17.1.9). Catalysed by formate dehydrogenase major subunit: fdhF (I8E17_14670); formate dehydrogenase iron-sulfur subunit: I8E17_14675; formate dehydrogenase subunit delta: I8E17_14660; formate dehydrogenase subunit gamma: I8E17_14680.
  4-Hydroxybenzoate <=> 3,4-Dihydroxybenzoate. 4-Hydroxybenzoate + Oxygen + NADPH + H+ <=> 3,4-Dihydroxybenzoate + NADP+ + H2O (R01298, EC 1.14.13.2). Catalysed by p-hydroxybenzoate 3-monooxygenase: pobA (I8E17_20135).
  4-Hydroxybenzoate <=> 4-Hydroxybenzoyl-CoA. 4-Hydroxybenzoyl-CoA + H2O <=> 4-Hydroxybenzoate + CoA (R01301, EC 3.1.2.23). Catalysed by 4-hydroxybenzoyl-CoA thioesterase: I8E17_12260.
  2,3-Dihydroxytoluene <=> 2-Hydroxy-6-keto-2,4-heptadienoate. 2,3-Dihydroxytoluene + Oxygen <=> 2-Hydroxy-6-keto-2,4-heptadienoate (R04089, EC 1.13.11.2). Catalysed by catechol 2,3-dioxygenase: I8E17_03400.
  Formaldehyde <=> S-(Hydroxymethyl)glutathione. Glutathione + Formaldehyde <=> S-(Hydroxymethyl)glutathione (R06982, EC 4.4.1.22). Catalysed by S-(hydroxymethyl)glutathione synthase: gfa (I8E17_32135).
  S-(Hydroxymethyl)glutathione <=> S-Formylglutathione. S-(Hydroxymethyl)glutathione + NAD+ <=> S-Formylglutathione + NADH + H+ (R06983, EC 1.1.1.284). Catalysed by S-(hydroxymethyl)glutathione dehydrogenase / alcohol dehydrogenase: I8E17_08000, I8E17_32125.
  S-Formylglutathione <=> Formate. S-Formylglutathione + H2O <=> Formate + Glutathione (R00527, EC 3.1.2.12). Catalysed by S-formylglutathione hydrolase: fghA (I8E17_08010), fghA (I8E17_32130).
  Methylamine <=> N-Methyl-L-glutamate. Methylamine + L-Glutamate <=> Ammonia + N-Methyl-L-glutamate (R01586, EC 2.1.1.21). Catalysed by methylamine---glutamate N-methyltransferase subunit A: I8E17_30525; methylamine---glutamate N-methyltransferase subunit B: I8E17_30530; methylamine---glutamate N-methyltransferase subunit C: I8E17_30535.
  N-Methyl-L-glutamate <=> Formaldehyde. N-Methyl-L-glutamate + Acceptor + H2O <=> L-Glutamate + Formaldehyde + Reduced acceptor (R00609, EC 1.5.99.5). Catalysed by methylglutamate dehydrogenase subunit A: I8E17_11895, I8E17_30510; methylglutamate dehydrogenase subunit B: I8E17_11890, I8E17_30505; methylglutamate dehydrogenase subunit C: I8E17_11885, I8E17_30500; methylglutamate dehydrogenase subunit D: I8E17_11880, I8E17_30495.
  D-Gluconic acid <=> 6-Phospho-D-gluconate. ATP + D-Gluconic acid <=> ADP + 6-Phospho-D-gluconate (R01737, EC 2.7.1.12). Catalysed by gluconokinase: I8E17_01705, I8E17_23465.
  D-Gluconic acid <=> 2-Keto-D-gluconic acid. D-Gluconic acid + FAD <=> 2-Keto-D-gluconic acid + FADH2 (R01741, EC 1.1.99.3). Catalysed by gluconate 2-dehydrogenase alpha chain: I8E17_34010; gluconate 2-dehydrogenase (acceptor) , cytochrome c subunit: I8E17_19935.
  L-Aspartate 4-semialdehyde <=> (2S,4S)-4-Hydroxy-2,3,4,5-tetrahydrodipicolinate. L-Aspartate 4-semialdehyde + Pyruvate <=> (2S,4S)-4-Hydroxy-2,3,4,5-tetrahydrodipicolinate + H2O (R10147, EC 4.3.3.7). Catalysed by 4-hydroxy-tetrahydrodipicolinate synthase: I8E17_02640, I8E17_03870, dapA (I8E17_05790), I8E17_22225, I8E17_22310, I8E17_22655, I8E17_32040.
  5-Hydroxyectoine <=> (2S,3S)-2-Acetamido-3-hydroxy-4-aminobutyrate. 5-Hydroxyectoine + H2O <=> (2S,3S)-2-Acetamido-3-hydroxy-4-aminobutyrate (R13638, EC 3.5.4.44). Catalysed by ectoine hydrolase: doeA.
  (2S,3S)-2-Acetamido-3-hydroxy-4-aminobutyrate <=> 4-Amino-L-allothreonine. (2S,3S)-2-Acetamido-3-hydroxy-4-aminobutyrate + H2O <=> 4-Amino-L-allothreonine + Acetate (R13639, EC 3.5.1.125). Catalysed by N2-acetyl-L-2,4-diaminobutanoate deacetylase: doeB.
  2-Oxohept-3-enedioate <=> 2,4-Dihydroxyhept-2-enedioate. 2-Oxohept-3-enedioate + H2O <=> 2,4-Dihydroxyhept-2-enedioate (R04132, EC 4.2.1.-). Catalysed by 2-oxo-hept-3-ene-1,7-dioate hydratase: hpaH (I8E17_24740).
  3-Hydroxypimeloyl-CoA <=> 3-Oxopimeloyl-CoA. 3-Hydroxypimeloyl-CoA + NAD+ <=> 3-Oxopimeloyl-CoA + NADH + H+ (R05305, EC 1.1.1.35). Catalysed by 3-hydroxyacyl-CoA dehydrogenase / enoyl-CoA hydratase / 3-hydroxybutyryl-CoA epimerase: I8E17_01075; 3-hydroxyacyl-CoA dehydrogenase: I8E17_12270.
  Xanthine <=> Urate. Xanthine + NAD+ + H2O <=> Urate + NADH + H+ (R02103, EC 1.17.1.4). Catalysed by xanthine dehydrogenase YagR molybdenum-binding subunit: I8E17_19970; xanthine dehydrogenase YagS FAD-binding subunit: I8E17_19965; xanthine dehydrogenase small subunit: xdhA (I8E17_11105), xdhA (I8E17_26410); xanthine dehydrogenase large subunit: xdhB (I8E17_11110), xdhB (I8E17_26405); xanthine dehydrogenase YagT iron-sulfur-binding subunit: I8E17_19960.
  5-Hydroxyisourate <=> 5-Hydroxy-2-oxo-4-ureido-2,5-dihydro-1H-imidazole-5-carboxylate. 5-Hydroxyisourate + H2O <=> 5-Hydroxy-2-oxo-4-ureido-2,5-dihydro-1H-imidazole-5-carboxylate (R06601, EC 3.5.2.17). Catalysed by 5-hydroxyisourate hydrolase: uraH (I8E17_11160), uraH (I8E17_26415).
  (S)-Allantoin <=> Allantoate. (S)-Allantoin + H2O <=> Allantoate (R02425, EC 3.5.2.5). Catalysed by allantoinase: I8E17_19650; allantoinase: puuE (I8E17_11180).
  Urea <=> HCO3- + Ammonia. Urea + 2 H2O <=> HCO3- + 2 Ammonia (R13420, EC 3.5.1.5). Catalysed by urease subunit alpha: ureC (I8E17_11800); urease subunit beta: I8E17_11815; urease subunit gamma: I8E17_11825.
  Ammonia <=> L-Glutamine. ATP + L-Glutamate + Ammonia <=> ADP + Orthophosphate + L-Glutamine (R00253, EC 6.3.1.2). Catalysed by glutamine synthetase: I8E17_01015, I8E17_01550, I8E17_03690, glnA (I8E17_07375), I8E17_10045, glnT (I8E17_30540).
  (S)-Ureidoglycine <=> (S)-Ureidoglycolate. (S)-Ureidoglycine + H2O <=> (S)-Ureidoglycolate + Ammonia (R05554, EC 3.5.3.26). Catalysed by (S)-ureidoglycine aminohydrolase: I8E17_25180.
  (S)-Allantoin <=> (R)(-)-Allantoin (R03925, EC 5.1.99.3). Catalysed by allantoin racemase: I8E17_23180.
  Urate <=> 5-Hydroxyisourate. Urate + NADH + H+ + Oxygen <=> 5-Hydroxyisourate + NAD+ + H2O (R09514, EC 1.14.13.113). Catalysed by FAD-dependent urate hydroxylase: I8E17_26215, I8E17_29060.
  Acrylic acid <=> Acrylamide. Acrylic acid + Ammonia <=> Acrylamide + H2O (R05551, EC 3.5.1.4). Catalysed by amidase: I8E17_22250.
  Acrylamide <=> Acrylonitrile. Acrylamide <=> Acrylonitrile + H2O (R05379, EC 4.2.1.84). Catalysed by nitrile hydratase subunit alpha: nthA (I8E17_09475); nitrile hydratase subunit beta: nthB (I8E17_09470).
  3'-Phosphoadenylyl sulfate <=> Adenylyl sulfate. 3'-Phosphoadenylyl sulfate + H2O <=> Adenylyl sulfate + Orthophosphate (R00508, EC 3.1.3.7). Catalysed by 3'(2'), 5'-bisphosphate nucleotidase: cysQ (I8E17_11900).
  O-Succinyl-L-homoserine + Hydrogen sulfide <=> L-Homocysteine + Succinate (R01288, EC 2.5.1.-). Catalysed by O-succinylhomoserine sulfhydrylase: I8E17_00710.
  3-Oxoadipate <=> 3-Oxoadipyl-CoA. Succinyl-CoA + 3-Oxoadipate <=> Succinate + 3-Oxoadipyl-CoA (R02990, EC 2.8.3.6). Catalysed by 3-oxoadipate CoA-transferase, alpha subunit: I8E17_20120; 3-oxoadipate CoA-transferase, beta subunit: I8E17_20115.
  Anthranilate <=> Anthraniloyl-CoA. ATP + Anthranilate + CoA <=> AMP + Diphosphate + Anthraniloyl-CoA (R00982, EC 6.2.1.32). Catalysed by 2-aminobenzoate-CoA ligase: I8E17_12230.
  Anthraniloyl-CoA <=> 2-Amino-5-oxocyclohex-1-enecarbonyl-CoA. Anthraniloyl-CoA + Oxygen + 2 NADH + 2 H+ <=> 2-Amino-5-oxocyclohex-1-enecarbonyl-CoA + H2O + 2 NAD+ (R03998, EC 1.14.13.40). Catalysed by anthraniloyl-CoA monooxygenase: I8E17_12235.
  Anthraniloyl-CoA <=> 2-Amino-5-oxocyclohex-1-enecarbonyl-CoA. Anthraniloyl-CoA + Oxygen + 2 NADPH + 2 H+ <=> 2-Amino-5-oxocyclohex-1-enecarbonyl-CoA + H2O + 2 NADP+ (R03999, EC 1.14.13.40). Catalysed by anthraniloyl-CoA monooxygenase: I8E17_12235.
  Thiosulfate <=> Sulfite. Thiosulfate + Cyanide ion <=> Sulfite + Thiocyanate (R01931, EC 2.8.1.1). Catalysed by thiosulfate/3-mercaptopyruvate sulfurtransferase: sseA (I8E17_05995).
  D-Glucose 1-phosphate <=> UDP-glucose. UTP + D-Glucose 1-phosphate <=> Diphosphate + UDP-glucose (R00289, EC 2.7.7.9). Catalysed by UTP--glucose-1-phosphate uridylyltransferase: galU (I8E17_13050), galU (I8E17_20445).
  UDP-glucose <=> UDP-glucuronate. UDP-glucose + H2O + 2 NAD+ <=> UDP-glucuronate + 2 NADH + 2 H+ (R00286, EC 1.1.1.22). Catalysed by UDPglucose 6-dehydrogenase: I8E17_11980, I8E17_28945.
  O-Phospho-L-serine <=> L-Serine. O-Phospho-L-serine + H2O <=> L-Serine + Orthophosphate (R00582, EC 3.1.3.3). Catalysed by phosphoserine phosphatase: serB (I8E17_09515).
  Ethanol <=> Acetaldehyde. Ethanol + NADP+ <=> Acetaldehyde + NADPH + H+ (R00746, EC 1.1.1.2). Catalysed by alcohol dehydrogenase (NADP+): I8E17_09400.
  Ethanol <=> Acetaldehyde. Ethanol + NAD+ <=> Acetaldehyde + NADH + H+ (R00754, EC 1.1.1.1). Catalysed by alcohol dehydrogenase: I8E17_03225; S-(hydroxymethyl)glutathione dehydrogenase / alcohol dehydrogenase: I8E17_08000, I8E17_32125; alcohol dehydrogenase, propanol-preferring: I8E17_03225, adhP (I8E17_20960), I8E17_21105, I8E17_31655.
  D-Fructose 1-phosphate <=> Glycerone phosphate. D-Fructose 1-phosphate <=> Glycerone phosphate + D-Glyceraldehyde (R02568, EC 4.1.2.13). Catalysed by fructose-bisphosphate aldolase, class I: I8E17_12730; fructose-bisphosphate aldolase, class II: I8E17_23665.
  alpha-D-Glucose <=> beta-D-Glucose (R01602, EC 5.1.3.3). Catalysed by aldose 1-epimerase: I8E17_15895.
  D-Glucono-1,5-lactone <=> D-Gluconic acid. D-Glucono-1,5-lactone + H2O <=> D-Gluconic acid (R01519, EC 3.1.1.17). Catalysed by gluconolactonase: I8E17_01160, I8E17_23490, I8E17_23790.
  beta-D-Glucose <=> beta-D-Glucose 6-phosphate. ATP + beta-D-Glucose <=> ADP + beta-D-Glucose 6-phosphate (R01600, EC 2.7.1.2). Catalysed by glucokinase: I8E17_18120; glucokinase: I8E17_24145.
  beta-D-Glucose <=> beta-D-Glucose 6-phosphate. Polyphosphate + beta-D-Glucose <=> Polyphosphate + beta-D-Glucose 6-phosphate (R02187, EC 2.7.1.63). Catalysed by polyphosphate glucokinase: I8E17_30705.
  alpha-D-Glucose <=> alpha-D-Glucose 6-phosphate. ATP + alpha-D-Glucose <=> ADP + alpha-D-Glucose 6-phosphate (R01786, EC 2.7.1.2). Catalysed by glucokinase: I8E17_18120; glucokinase: I8E17_24145.
  alpha-D-Glucose <=> alpha-D-Glucose 6-phosphate. Polyphosphate + alpha-D-Glucose <=> Polyphosphate + alpha-D-Glucose 6-phosphate (R02189, EC 2.7.1.63). Catalysed by polyphosphate glucokinase: I8E17_30705.
  D-Glucose 1-phosphate <=> alpha-D-Glucose 6-phosphate (R00959, EC 5.4.2.2). Catalysed by phosphoglucomutase: I8E17_13220.
  Butanoyl-CoA <=> Crotonoyl-CoA. Butanoyl-CoA + FAD <=> FADH2 + Crotonoyl-CoA (R01175, EC 1.3.8.1). Catalysed by butyryl-CoA dehydrogenase: I8E17_28320.
  myo-Inositol <=> 2,4,6/3,5-Pentahydroxycyclohexanone. myo-Inositol + NAD+ <=> 2,4,6/3,5-Pentahydroxycyclohexanone + NADH + H+ (R01183, EC 1.1.1.18). Catalysed by myo-inositol 2-dehydrogenase / D-chiro-inositol 1-dehydrogenase: iolG (I8E17_11315).
  2,4,6/3,5-Pentahydroxycyclohexanone <=> 3D-3,5/4-Trihydroxycyclohexane-1,2-dione. 2,4,6/3,5-Pentahydroxycyclohexanone <=> 3D-3,5/4-Trihydroxycyclohexane-1,2-dione + H2O (R02782, EC 4.2.1.44). Catalysed by inosose dehydratase: iolE (I8E17_03800).
  3D-3,5/4-Trihydroxycyclohexane-1,2-dione <=> 5-Deoxy-D-glucuronate. 3D-3,5/4-Trihydroxycyclohexane-1,2-dione + H2O <=> 5-Deoxy-D-glucuronate (R08603, EC 3.7.1.22). Catalysed by 3D-(3,5/4)-trihydroxycyclohexane-1,2-dione acylhydrolase (decyclizing): iolD (I8E17_03805).
  5-Deoxy-D-glucuronate <=> 2-Deoxy-5-keto-D-gluconic acid (R08503, EC 5.3.1.30). Catalysed by 5-deoxy-glucuronate isomerase: iolB (I8E17_03795).
  2-Deoxy-5-keto-D-gluconic acid <=> 2-Deoxy-5-keto-D-gluconic acid 6-phosphate. 2-Deoxy-5-keto-D-gluconic acid + ATP <=> 2-Deoxy-5-keto-D-gluconic acid 6-phosphate + ADP (R05661, EC 2.7.1.92). Catalysed by 5-dehydro-2-deoxygluconokinase: iolC (I8E17_03810).
  Pyridoxine <=> Pyridoxal. Pyridoxine + NADP+ <=> Pyridoxal + NADPH + H+ (R01708, EC 1.1.1.65). Catalysed by pyridoxine 4-dehydrogenase: I8E17_00460, I8E17_01810.
  Pyridoxamine <=> Pyridoxal. Pyridoxamine + H2O + Oxygen <=> Pyridoxal + Ammonia + Hydrogen peroxide (R01710, EC 1.4.3.5). Catalysed by pyridoxamine 5'-phosphate oxidase: pdxH (I8E17_02550), I8E17_30620.
  Pyridoxine <=> Pyridoxal. Pyridoxine + Oxygen <=> Pyridoxal + Hydrogen peroxide (R01711, EC 1.4.3.5). Catalysed by pyridoxamine 5'-phosphate oxidase: pdxH, I8E17_30620.
  L-Homoserine <=> O-Phospho-L-homoserine. ATP + L-Homoserine <=> ADP + O-Phospho-L-homoserine (R01771, EC 2.7.1.39). Catalysed by homoserine kinase type II: I8E17_02630.
  O-Phospho-L-homoserine <=> L-Threonine. O-Phospho-L-homoserine + H2O <=> L-Threonine + Orthophosphate (R01466, EC 4.2.3.1). Catalysed by threonine synthase: I8E17_02725.
  L-Threonine <=> Glycine. L-Threonine <=> Glycine + Acetaldehyde (R00751, EC 4.1.2.48). Catalysed by threonine aldolase: I8E17_13080.
  L-Homoserine <=> L-Aspartate 4-semialdehyde. L-Homoserine + NAD+ <=> L-Aspartate 4-semialdehyde + NADH + H+ (R01773, EC 1.1.1.3). Catalysed by homoserine dehydrogenase: I8E17_06755.
  L-Homoserine <=> L-Aspartate 4-semialdehyde. L-Homoserine + NADP+ <=> L-Aspartate 4-semialdehyde + NADPH + H+ (R01775, EC 1.1.1.3). Catalysed by homoserine dehydrogenase: I8E17_06755.
  L-Homoserine <=> O-Succinyl-L-homoserine. Succinyl-CoA + L-Homoserine <=> CoA + O-Succinyl-L-homoserine (R01777, EC 2.3.1.46). Catalysed by homoserine O-succinyltransferase/O-acetyltransferase: I8E17_15885.
  L-Rhamnose <=> L-Rhamnulose (R02437, EC 5.3.1.14). Catalysed by L-rhamnose isomerase / sugar isomerase: rhaI (I8E17_21480).
  2,4-Diketo-3-deoxy-L-fuconate <=> (S)-Lactate. 2,4-Diketo-3-deoxy-L-fuconate + H2O <=> (S)-Lactate + Pyruvate (R10691, EC 3.7.1.26). Catalysed by 2,4-didehydro-3-deoxy-L-rhamnonate hydrolase: I8E17_17045, I8E17_33330.
  (4R,7R)-4-Isopropenyl-7-methyl-2-oxo-oxepanone <=> (3R)-6-Hydroxy-3-isopropenyl-heptanoate. (4R,7R)-4-Isopropenyl-7-methyl-2-oxo-oxepanone + H2O <=> (3R)-6-Hydroxy-3-isopropenyl-heptanoate (R06390, EC 3.1.1.83). Catalysed by epsilon-lactone hydrolase: I8E17_06385.
  Trimethylamine N-oxide <=> Dimethylamine. Trimethylamine N-oxide <=> Dimethylamine + Formaldehyde (R02512, EC 4.1.2.32). Catalysed by trimethylamine-oxide aldolase: I8E17_30585.
  epsilon-Caprolactone <=> 6-Hydroxyhexanoic acid. epsilon-Caprolactone + H2O <=> 6-Hydroxyhexanoic acid (R03751, EC 3.1.1.17, 3.1.1.83). Catalysed by gluconolactonase: I8E17_01160, I8E17_23490, I8E17_23790; epsilon-lactone hydrolase: I8E17_06385.
  4-Hydroxyphenylacetate <=> 3,4-Dihydroxyphenylacetate. 4-Hydroxyphenylacetate + Oxygen + NADH + H+ <=> 3,4-Dihydroxyphenylacetate + NAD+ + H2O (R02698, EC 1.14.14.9). Catalysed by 4-hydroxyphenylacetate 3-monooxygenase: I8E17_24700.
  N-Succinyl-LL-2,6-diaminoheptanedioate <=> LL-2,6-Diaminoheptanedioate. N-Succinyl-LL-2,6-diaminoheptanedioate + H2O <=> Succinate + LL-2,6-Diaminoheptanedioate (R02734, EC 3.5.1.18). Catalysed by succinyl-diaminopimelate desuccinylase: dapE (I8E17_00310), I8E17_27900.
  LL-2,6-Diaminoheptanedioate <=> meso-2,6-Diaminoheptanedioate (R02735, EC 5.1.1.7). Catalysed by diaminopimelate epimerase: I8E17_15185.
  meso-2,6-Diaminoheptanedioate <=> L-Lysine. meso-2,6-Diaminoheptanedioate <=> L-Lysine + CO2 (R00451, EC 4.1.1.20). Catalysed by diaminopimelate decarboxylase: lysA (I8E17_14390), lysA (I8E17_23685).
  L-Fuculose 1-phosphate <=> (S)-Lactaldehyde + Glycerone phosphate. L-Fuculose 1-phosphate <=> Glycerone phosphate + (S)-Lactaldehyde (R02262, EC 4.1.2.17). Catalysed by L-fuculose-phosphate aldolase: I8E17_25210.
  2-Carboxy-2,5-dihydro-5-oxofuran-2-acetate <=> 3-Carboxy-cis,cis-muconate (R03307, EC 5.5.1.2). Catalysed by 3-carboxy-cis,cis-muconate cycloisomerase: I8E17_20165.
  2-Carboxy-2,5-dihydro-5-oxofuran-2-acetate <=> 2-Oxo-2,3-dihydrofuran-5-acetate. 2-Carboxy-2,5-dihydro-5-oxofuran-2-acetate <=> 2-Oxo-2,3-dihydrofuran-5-acetate + CO2 (R03470, EC 4.1.1.44). Catalysed by 4-carboxymuconolactone decarboxylase: pcaC (I8E17_20150).
  3-Hydroxy-3-(4-methylpent-3-en-1-yl)glutaryl-CoA <=> 7-Methyl-3-oxo-6-octenoyl-CoA. 3-Hydroxy-3-(4-methylpent-3-en-1-yl)glutaryl-CoA <=> 7-Methyl-3-oxo-6-octenoyl-CoA + Acetate (R08090, EC 4.1.3.4). Catalysed by hydroxymethylglutaryl-CoA lyase: I8E17_03095.
  (2E)-5-Methylhexa-2,4-dienoyl-CoA <=> 3-Hydroxy-5-methylhex-4-enoyl-CoA. (2E)-5-Methylhexa-2,4-dienoyl-CoA + H2O <=> 3-Hydroxy-5-methylhex-4-enoyl-CoA (R08093, EC 4.2.1.17). Catalysed by enoyl-CoA hydratase: I8E17_19675; 3-hydroxyacyl-CoA dehydrogenase / enoyl-CoA hydratase / 3-hydroxybutyryl-CoA epimerase: I8E17_01075.
  3-Hydroxy-5-methylhex-4-enoyl-CoA <=> 5-Methyl-3-oxo-4-hexenoyl-CoA. 3-Hydroxy-5-methylhex-4-enoyl-CoA + NAD+ <=> 5-Methyl-3-oxo-4-hexenoyl-CoA + NADH + H+ (R08094, EC 1.1.1.35). Catalysed by 3-hydroxyacyl-CoA dehydrogenase / enoyl-CoA hydratase / 3-hydroxybutyryl-CoA epimerase: I8E17_01075.
  O-Phospho-L-serine <=> 3-Phosphonooxypyruvate. O-Phospho-L-serine + 2-Oxoglutarate <=> 3-Phosphonooxypyruvate + L-Glutamate (R04173, EC 2.6.1.52). Catalysed by phosphoserine aminotransferase: I8E17_12455.
  2,3,4,5-Tetrahydrodipicolinate <=> (2S,4S)-4-Hydroxy-2,3,4,5-tetrahydrodipicolinate. 2,3,4,5-Tetrahydrodipicolinate + NAD+ + H2O <=> (2S,4S)-4-Hydroxy-2,3,4,5-tetrahydrodipicolinate + NADH + H+ (R04198, EC 1.17.1.8). Catalysed by 4-hydroxy-tetrahydrodipicolinate reductase: I8E17_18110.
  2,3,4,5-Tetrahydrodipicolinate <=> (2S,4S)-4-Hydroxy-2,3,4,5-tetrahydrodipicolinate. 2,3,4,5-Tetrahydrodipicolinate + NADP+ + H2O <=> (2S,4S)-4-Hydroxy-2,3,4,5-tetrahydrodipicolinate + NADPH + H+ (R04199, EC 1.17.1.8). Catalysed by 4-hydroxy-tetrahydrodipicolinate reductase: I8E17_18110.
  Protoanemonin <=> cis-Acetylacrylate. Protoanemonin + H2O <=> cis-Acetylacrylate (R05510, EC 3.1.1.45). Catalysed by carboxymethylenebutenolidase: I8E17_01780, I8E17_14040.
  2,3,4,5-Tetrahydrodipicolinate <=> N-Succinyl-2-L-amino-6-oxoheptanedioate. Succinyl-CoA + 2,3,4,5-Tetrahydrodipicolinate + H2O <=> CoA + N-Succinyl-2-L-amino-6-oxoheptanedioate (R04365, EC 2.3.1.117). Catalysed by 2,3,4,5-tetrahydropyridine-2,6-dicarboxylate N-succinyltransferase: dapD (I8E17_00315).
  N-Succinyl-LL-2,6-diaminoheptanedioate <=> N-Succinyl-2-L-amino-6-oxoheptanedioate. N-Succinyl-LL-2,6-diaminoheptanedioate + 2-Oxoglutarate <=> N-Succinyl-2-L-amino-6-oxoheptanedioate + L-Glutamate (R04475, EC 2.6.1.17). Catalysed by acetylornithine/N-succinyldiaminopimelate aminotransferase: I8E17_00685.
  cis-4-Carboxymethylenebut-2-en-4-olide <=> 2-Maleylacetate. cis-4-Carboxymethylenebut-2-en-4-olide + H2O <=> 2-Maleylacetate (R03893, EC 3.1.1.45). Catalysed by carboxymethylenebutenolidase: I8E17_01780, I8E17_14040.
  3-Sulfocatechol <=> 2-Hydroxymuconate. 3-Sulfocatechol + Oxygen + H2O <=> 2-Hydroxymuconate + Sulfite (R07795, EC 1.13.11.2). Catalysed by catechol 2,3-dioxygenase: I8E17_03400.
  Chloroacetaldehyde <=> Chloroacetic acid. Chloroacetaldehyde + NAD+ + H2O <=> Chloroacetic acid + NADH + H+ (R05286, EC 1.2.1.3). Catalysed by aldehyde dehydrogenase (NAD+): I8E17_20605, I8E17_28380, I8E17_31660.
  Chloroacetic acid <=> Glycolate. Chloroacetic acid + H2O <=> Glycolate + Hydrochloric acid (R05287, EC 3.8.1.3). Catalysed by haloacetate dehalogenase: I8E17_27360.
  trans-3-Chloro-2-propene-1-ol <=> trans-3-Chloroallyl aldehyde. trans-3-Chloro-2-propene-1-ol + NAD+ <=> trans-3-Chloroallyl aldehyde + NADH + H+ (R05233, EC 1.1.1.1). Catalysed by alcohol dehydrogenase: I8E17_03225; S-(hydroxymethyl)glutathione dehydrogenase / alcohol dehydrogenase: I8E17_08000, I8E17_32125; alcohol dehydrogenase, propanol-preferring: I8E17_03225, adhP, I8E17_21105, I8E17_31655.
  trans-3-Chloroallyl aldehyde <=> trans-3-Chloroacrylic acid. trans-3-Chloroallyl aldehyde + H2O <=> trans-3-Chloroacrylic acid + 2 H+ (R05237, EC 1.2.1.3). Catalysed by aldehyde dehydrogenase (NAD+): I8E17_20605, I8E17_28380, I8E17_31660.
  cis-3-Chloro-2-propene-1-ol <=> cis-3-Chloroallyl aldehyde. cis-3-Chloro-2-propene-1-ol + NAD+ <=> cis-3-Chloroallyl aldehyde + NADH + H+ (R05234, EC 1.1.1.1). Catalysed by alcohol dehydrogenase: I8E17_03225; S-(hydroxymethyl)glutathione dehydrogenase / alcohol dehydrogenase: I8E17_08000, I8E17_32125; alcohol dehydrogenase, propanol-preferring: I8E17_03225, adhP, I8E17_21105, I8E17_31655.
  cis-3-Chloroallyl aldehyde <=> cis-3-Chloroacrylic acid. cis-3-Chloroallyl aldehyde + H2O <=> cis-3-Chloroacrylic acid + 2 H+ (R05238, EC 1.2.1.3). Catalysed by aldehyde dehydrogenase (NAD+): I8E17_20605, I8E17_28380, I8E17_31660.
  3-Vinylcatechol <=> 2-Hydroxy-6-oxoocta-2,4,7-trienoate. 3-Vinylcatechol + Oxygen <=> 2-Hydroxy-6-oxoocta-2,4,7-trienoate (R05404, EC 1.13.11.2). Catalysed by catechol 2,3-dioxygenase: I8E17_03400.
  3-(3-Hydroxyphenyl)propanoic acid <=> 3-(2,3-Dihydroxyphenyl)propanoate. 3-(3-Hydroxyphenyl)propanoic acid + Oxygen + NADH + H+ <=> 3-(2,3-Dihydroxyphenyl)propanoate + H2O + NAD+ (R06786, EC 1.14.13.127). Catalysed by 3-(3-hydroxy-phenyl)propionate hydroxylase: I8E17_29805.
  Phenylpropanoate <=> cis-3-(Carboxy-ethyl)-3,5-cyclo-hexadiene-1,2-diol. Phenylpropanoate + Oxygen + NADH + H+ <=> cis-3-(Carboxy-ethyl)-3,5-cyclo-hexadiene-1,2-diol + NAD+ (R06782, EC 1.14.12.19). Catalysed by 3-phenylpropionate/trans-cinnamate dioxygenase ferredoxin reductase component: I8E17_03825, I8E17_23970, I8E17_29840; 3-phenylpropionate/trans-cinnamate dioxygenase ferredoxin component: I8E17_23965.
  4-Chlorocatechol <=> 5-Chloro-2-hydroxymuconic semialdehyde. 4-Chlorocatechol + Oxygen <=> 5-Chloro-2-hydroxymuconic semialdehyde (R05406, EC 1.13.11.2). Catalysed by catechol 2,3-dioxygenase: I8E17_03400.
  cis-2-Chloro-4-carboxymethylenebut-2-en-1,4-olide <=> 2-Chloromaleylacetate. cis-2-Chloro-4-carboxymethylenebut-2-en-1,4-olide + H2O <=> 2-Chloromaleylacetate (R05511, EC 3.1.1.45). Catalysed by carboxymethylenebutenolidase: I8E17_01780, I8E17_14040.
  trans-4-Carboxymethylenebut-2-en-4-olide <=> 2-Maleylacetate. trans-4-Carboxymethylenebut-2-en-4-olide + H2O <=> 2-Maleylacetate (R06838, EC 3.1.1.45). Catalysed by carboxymethylenebutenolidase: I8E17_01780, I8E17_14040.
  Hydroxyatrazine <=> N-Isopropylammelide. Hydroxyatrazine + H2O <=> N-Isopropylammelide + Ethylamine (R05559, EC 3.5.4.43). Catalysed by hydroxydechloroatrazine ethylaminohydrolase: I8E17_21325.
  Urea-1-carboxylate <=> CO2. Urea-1-carboxylate + H2O <=> 2 CO2 + 2 Ammonia (R00005, EC 3.5.1.54). Catalysed by allophanate hydrolase: atzF (I8E17_24025), atzF (I8E17_29080).
  Biuret <=> Urea-1-carboxylate. Biuret + H2O <=> Urea-1-carboxylate + Ammonia (R05563, EC 3.5.1.84). Catalysed by biuret amidohydrolase: I8E17_29085, I8E17_29090.
  2-Chloro-4-hydroxy-6-amino-1,3,5-triazine <=> Ammelide. 2-Chloro-4-hydroxy-6-amino-1,3,5-triazine + H2O <=> Ammelide + Hydrochloric acid (R06966, EC 3.5.4.43). Catalysed by hydroxydechloroatrazine ethylaminohydrolase: I8E17_21325.
  D-Mannonate <=> 2-Dehydro-3-deoxy-D-gluconate. D-Mannonate <=> 2-Dehydro-3-deoxy-D-gluconate + H2O (R05606, EC 4.2.1.8). Catalysed by mannonate dehydratase: uxuA (I8E17_20910), I8E17_28190; mannonate dehydratase: I8E17_24640, I8E17_32205.
  Trimethylamine N-oxide <=> Trimethylamine. Trimethylamine + NADPH + H+ + Oxygen <=> Trimethylamine N-oxide + NADP+ + H2O (R05623, EC 1.14.13.148). Catalysed by trimethylamine monooxygenase: I8E17_30575.
  N-Cyclohexylformamide <=> Cyclohexyl isocyanide. N-Cyclohexylformamide <=> Cyclohexyl isocyanide + H2O (R05771, EC 4.2.1.103). Catalysed by cyclohexyl-isocyanide hydratase: I8E17_21630.
  (4S,7R)-4-Isopropenyl-7-methyl-2-oxo-oxepanone <=> (3S)-6-Hydroxy-3-isopropenyl-heptanoate. (4S,7R)-4-Isopropenyl-7-methyl-2-oxo-oxepanone + H2O <=> (3S)-6-Hydroxy-3-isopropenyl-heptanoate (R06392, EC 3.1.1.83). Catalysed by epsilon-lactone hydrolase: I8E17_06385.
  2,5-Dichloro-carboxymethylenebut-2-en-4-olide <=> 2,5-Dichloro-4-oxohex-2-enedioate. 2,5-Dichloro-carboxymethylenebut-2-en-4-olide + H2O <=> 2,5-Dichloro-4-oxohex-2-enedioate (R06835, EC 3.1.1.45). Catalysed by carboxymethylenebutenolidase: I8E17_01780, I8E17_14040.
  1-Hydroxymethylnaphthalene <=> 1-Naphthaldehyde. 1-Hydroxymethylnaphthalene + NAD+ <=> 1-Naphthaldehyde + NADH + H+ (R06917, EC 1.1.1.1). Catalysed by alcohol dehydrogenase: I8E17_03225; S-(hydroxymethyl)glutathione dehydrogenase / alcohol dehydrogenase: I8E17_08000, I8E17_32125; alcohol dehydrogenase, propanol-preferring: I8E17_03225, adhP, I8E17_21105, I8E17_31655.
  (2-Naphthyl)methanol <=> 2-Naphthaldehyde. (2-Naphthyl)methanol + NAD+ <=> 2-Naphthaldehyde + NADH + H+ (R06927, EC 1.1.1.1). Catalysed by alcohol dehydrogenase: I8E17_03225; S-(hydroxymethyl)glutathione dehydrogenase / alcohol dehydrogenase: I8E17_08000, I8E17_32125; alcohol dehydrogenase, propanol-preferring: I8E17_03225, adhP, I8E17_21105, I8E17_31655.
  Phenylacetonitrile <=> 2-Phenylacetamide. Phenylacetonitrile + H2O <=> 2-Phenylacetamide (R07854, EC 4.2.1.84). Catalysed by nitrile hydratase subunit alpha: nthA; nitrile hydratase subunit beta: nthB.
  2-Phenylacetamide <=> Phenylacetic acid. 2-Phenylacetamide + H2O <=> Phenylacetic acid + Ammonia (R02540, EC 3.5.1.4). Catalysed by amidase: I8E17_22250.
  Bromoxynil <=> 3,5-Dibromo-4-hydroxybenzamide. Bromoxynil + H2O <=> 3,5-Dibromo-4-hydroxybenzamide (R07780, EC 4.2.1.84). Catalysed by nitrile hydratase subunit alpha: nthA; nitrile hydratase subunit beta: nthB.
  Benzonitrile <=> Benzamide. Benzonitrile + H2O <=> Benzamide (R05596, EC 4.2.1.84). Catalysed by nitrile hydratase subunit alpha: nthA; nitrile hydratase subunit beta: nthB.
  Benzamide <=> Benzoate. Benzamide + H2O <=> Benzoate + Ammonia (R05590, EC 3.5.1.4). Catalysed by amidase: I8E17_22250.
  Trinitrotoluene <=> 4-Hydroxylamino-2,6-dinitrotoluene. Trinitrotoluene + 2 NADPH + 2 H+ <=> 4-Hydroxylamino-2,6-dinitrotoluene + 2 NADP+ + H2O (R08014, EC 1.-.-.-). Catalysed by N-ethylmaleimide reductase: I8E17_10455, I8E17_18210.
  Trinitrotoluene <=> 4-Hydroxylamino-2,6-dinitrotoluene. Trinitrotoluene + 2 NADH + 2 H+ <=> 4-Hydroxylamino-2,6-dinitrotoluene + 2 NAD+ + H2O (R08017, EC 1.-.-.-). Catalysed by N-ethylmaleimide reductase: I8E17_10455, I8E17_18210.
  Trinitrotoluene <=> 2-Hydroxylamino-4,6-dinitrotoluene. Trinitrotoluene + 2 NADH + 2 H+ <=> 2-Hydroxylamino-4,6-dinitrotoluene + 2 NAD+ + H2O (R08042, EC 1.-.-.-). Catalysed by N-ethylmaleimide reductase: I8E17_10455, I8E17_18210.
  5-Fluoromuconolactone <=> 2-Maleylacetate. 5-Fluoromuconolactone + H2O <=> 2-Maleylacetate + Hydrofluoric acid (R08120, EC 3.1.1.45). Catalysed by carboxymethylenebutenolidase: I8E17_01780, I8E17_14040.
  4-Fluoromuconolactone <=> 2-Maleylacetate. 4-Fluoromuconolactone + H2O <=> 2-Maleylacetate + Hydrofluoric acid (R08121, EC 3.1.1.45). Catalysed by carboxymethylenebutenolidase: I8E17_01780, I8E17_14040.
  L-Fucose <=> L-Fucono-1,5-lactone. L-Fucose + NAD+ <=> L-Fucono-1,5-lactone + NADH + H+ (R08926, EC 1.1.1.122). Catalysed by D-threo-aldose 1-dehydrogenase: I8E17_20355.
  L-Fuconate <=> 2-Dehydro-3-deoxy-L-fuconate. L-Fuconate <=> 2-Dehydro-3-deoxy-L-fuconate + H2O (R03688, EC 4.2.1.68). Catalysed by L-fuconate dehydratase: I8E17_12335.
  2-Dehydro-3-deoxy-L-fuconate <=> 2,4-Diketo-3-deoxy-L-fuconate. 2-Dehydro-3-deoxy-L-fuconate + NAD+ <=> 2,4-Diketo-3-deoxy-L-fuconate + NADH + H+ (R10690, EC 1.1.1.434). Catalysed by 2-dehydro-3-deoxy-L-fuconate 4-dehydrogenase: I8E17_13595.
  2,3,5-Trichlorodienelactone <=> 2,3,5-Trichloromaleylacetate. 2,3,5-Trichlorodienelactone + H2O <=> 2,3,5-Trichloromaleylacetate (R09136, EC 3.1.1.45). Catalysed by carboxymethylenebutenolidase: I8E17_01780, I8E17_14040.
  3-Chloro-2-methyldienelactone <=> 3-Chloro-2-methylmaleylacetate. 3-Chloro-2-methyldienelactone + H2O <=> 3-Chloro-2-methylmaleylacetate (R09220, EC 3.1.1.45). Catalysed by carboxymethylenebutenolidase: I8E17_01780, I8E17_14040.
  2-Chloro-5-methyl-cis-dienelactone <=> 2-Chloro-5-methylmaleylacetate. 2-Chloro-5-methyl-cis-dienelactone + H2O <=> 2-Chloro-5-methylmaleylacetate (R09222, EC 3.1.1.45). Catalysed by carboxymethylenebutenolidase: I8E17_01780, I8E17_14040.
  1D-chiro-Inositol <=> 1-Keto-D-chiro-inositol. 1D-chiro-Inositol + NAD+ <=> 1-Keto-D-chiro-inositol + NADH + H+ (R09951, EC 1.1.1.369). Catalysed by myo-inositol 2-dehydrogenase / D-chiro-inositol 1-dehydrogenase: iolG.
  1-Keto-D-chiro-inositol <=> 2,4,6/3,5-Pentahydroxycyclohexanone (R09952, EC 5.3.99.11). Catalysed by 2-keto-myo-inositol isomerase: I8E17_23950.
  Methanesulfonic acid <=> Sulfite. Methanesulfonic acid + Reduced FMN + Oxygen <=> FMN + Sulfite + H2O + Formaldehyde (R10206, EC 1.14.14.34, 1.14.14.5). Catalysed by FMN reductase: msuE (I8E17_21825); alkanesulfonate monooxygenase: ssuD (I8E17_08790), I8E17_22475.
  2-Aminoethylphosphonate <=> Phosphonoacetaldehyde. 2-Aminoethylphosphonate + Oxygen + H2O <=> Phosphonoacetaldehyde + Ammonia + Hydrogen peroxide (R13389, EC 1.5.3.27). Catalysed by 2-(methylaminoethyl)phosphonate oxidase: I8E17_25360.
  Guanidine <=> Carboxyguanidine. ATP + Guanidine + HCO3- <=> ADP + Orthophosphate + Carboxyguanidine (R13626, EC 6.3.4.26). Catalysed by urea/guanidine carboxylase: uca (I8E17_24020).
  Carboxyguanidine <=> Urea-1-carboxylate. Carboxyguanidine + H2O <=> Urea-1-carboxylate + Ammonia (R13628, EC 3.5.1.140). Catalysed by carboxyguanidine deiminase: I8E17_24010; carboxyguanidine deiminase: I8E17_24015.

[Other genes on the map]
  I8E17_00475: RbsD/FucU family protein [K02431; EC 5.1.3.29]
  I8E17_13740: RbsD/FucU family protein [K02431; EC 5.1.3.29]
  I8E17_08485: (2Fe-2S)-binding protein [K04755]
  I8E17_25010: 2Fe-2S iron-sulfur cluster binding domain-containing protein [K04755]

The pathway described above: Microbial metabolism in diverse environments - Rhizobium sp. AB2/73
KEGG pathway rhib01120

[Modules complete in this genome]
  Pentose phosphate pathway (Pentose phosphate cycle) (M00004)
  Pentose phosphate pathway, oxidative phase, glucose-6P => ribulose-5P (M00006)
  Pentose phosphate pathway, non-oxidative phase, fructose-6P => ribose-5P (M00007)
  Entner-Doudoroff pathway, glucose-6P => glyceraldehyde-3P + pyruvate (M00008)
  Assimilatory nitrate reduction, nitrate => ammonia (M00531)
  CAM (Crassulacean acid metabolism), light (M00169)
  Ectoine degradation, ectoine => aspartate (M00919)

[Related pathways]
  Glycolysis / Gluconeogenesis; Citrate cycle (TCA cycle); Pentose phosphate pathway; Fructose and mannose metabolism; Ascorbate and aldarate metabolism; Purine metabolism; Glycine, serine and threonine metabolism; Lysine biosynthesis; Lysine degradation; Tyrosine metabolism; Phenylalanine metabolism; Chlorocyclohexane and chlorobenzene degradation; Benzoate degradation; Fluorobenzoate degradation; Phosphonate and phosphinate metabolism; Inositol phosphate metabolism; Pyruvate metabolism; Xylene degradation; Toluene degradation; Chloroalkane and chloroalkene degradation; Naphthalene degradation; Aminobenzoate degradation; Glyoxylate and dicarboxylate metabolism; Nitrotoluene degradation; Styrene degradation; Methane metabolism; Carbon fixation by Calvin cycle; Other carbon fixation pathways; Vitamin B6 metabolism; Nicotinate and nicotinamide metabolism; Atrazine degradation; Limonene degradation; Pinene, camphor and geraniol degradation; Nitrogen metabolism; Sulfur metabolism; Caprolactam degradation
